Cardiolipin Biosynthesis CL(18:3(9Z,12Z,15Z)/20:0/20:1(11Z)/22:0) (SMP0082135, PW083151)

Organism: Arabidopsis thaliana
Category: Metabolite Pathway / Metabolic

Reactions:
1. NADH + Dihydroxyacetone phosphate + Hydrogen Ion => NAD + Glycerol 3-phosphate; enzyme: Glycerol-3-phosphate dehydrogenase [NAD(+)], chloroplastic (DHAPRD)
2. alpha-Linolenoyl-CoA + Glycerol 3-phosphate => Coenzyme A + LPA(18:3(9Z,12Z,15Z)/0:0); enzyme: glycerol-3-phosphate acyltransferase 1 (GPAT1)
3. Eicosanoyl-CoA + LPA(18:3(9Z,12Z,15Z)/0:0) => Coenzyme A + PA(18:3(9Z,12Z,15Z)/20:0); enzyme: 1-acyl-sn-glycerol-3-phosphate acyltransferase 3 (LPAT3)
4. Transport: PA(18:3(9Z,12Z,15Z)/20:0) [Mitochondrial Outer Membrane] => PA(18:3(9Z,12Z,15Z)/20:0) [Mitochondrial Inner Membrane]
5. PA(18:3(9Z,12Z,15Z)/20:0) + Cytidine triphosphate => CDP-DG(18:3(9Z,12Z,15Z)/20:0) + Pyrophosphate; enzyme: Phosphatidate cytidylyltransferase 1 (CDS1); EC 2.7.7.41
6. CDP-DG(18:3(9Z,12Z,15Z)/20:0) + Glycerol 3-phosphate => Cytidine monophosphate + PGP(18:3(9Z,12Z,15Z)/20:0); enzyme: CDP-diacylglycerol--glycerol-3-phosphate 3-phosphatidyltransferase 1, chloroplastic (PGP1); EC 2.7.8.5
7. Water + PGP(18:3(9Z,12Z,15Z)/20:0) => PG(18:3(9Z,12Z,15Z)/20:0) + Phosphate; enzyme: Putative dual specificity protein phosphatase DSP8 (AT2G35680)
8. PG(18:3(9Z,12Z,15Z)/20:0) + CDP-DG(20:1(11Z)/22:0) => Cytidine monophosphate + CL(18:3(9Z,12Z,15Z)/20:0/20:1(11Z)/22:0); enzyme: Cardiolipin synthase (CMP-forming), mitochondrial (CLS)

Linked pathways:
Glycolysis via Dihydroxyacetone phosphate

Proteins:
Cardiolipin synthase (CMP-forming), mitochondrial (CLS, Q93YW7); Phosphatidate cytidylyltransferase 1 (CDS1, O04928); 1-acyl-sn-glycerol-3-phosphate acyltransferase 3 (LPAT3, Q9SYC8); Putative dual specificity protein phosphatase DSP8 (AT2G35680, Q9ZQP1); glycerol-3-phosphate acyltransferase 1 (GPAT1, Q9SHJ5); CDP-diacylglycerol--glycerol-3-phosphate 3-phosphatidyltransferase 1, chloroplastic (PGP1, O80952); Glycerol-3-phosphate dehydrogenase [NAD(+)] 1, chloroplastic (DHAPRD, Q9SCX9)

Metabolites:
CDP-DG(18:3(9Z,12Z,15Z)/20:0); CDP-DG(20:1(11Z)/22:0); CL(18:3(9Z,12Z,15Z)/20:0/20:1(11Z)/22:0); Coenzyme A; Cytidine monophosphate; Cytidine triphosphate; Dihydroxyacetone phosphate; Eicosanoyl-CoA; Glycerol 3-phosphate; Hydrogen Ion; LPA(18:3(9Z,12Z,15Z)/0:0); NAD; NADH; PA(18:3(9Z,12Z,15Z)/20:0); PG(18:3(9Z,12Z,15Z)/20:0); PGP(18:3(9Z,12Z,15Z)/20:0); Phosphate; Pyrophosphate; Water; alpha-Linolenoyl-CoA

Summary:
Cardiolipin (CL) is an important component of the inner mitochondrial membrane, and it is essential for the optimal function of numerous enzymes that are involved in mitochondrial energy metabolism (Wikipedia). Cardiolipin biosynthesis occurs mainly in the mitochondria. All membrane-localized enzymes are coloured dark green in the image. First, dihydroxyacetone phosphate (or glycerone phosphate) from glycolysis is used by the chloroplastic enzyme glycerol-3-phosphate dehydrogenase [NAD(+)] to synthesize sn-glycerol 3-phosphate. Second, the mitochondrial enzyme glycerol-3-phosphate acyltransferase esterifies an acyl-group to the sn-1 position of sn-glycerol 3-phosphate to form 1-acyl-sn-glycerol 3-phosphate (lysophosphatidic acid or LPA). Third, the enzyme 1-acyl-sn-glycerol-3-phosphate acyltransferase converts LPA into phosphatidic acid (PA or 1,2-diacyl-sn-glycerol 3-phosphate) by esterifying an acyl-group to the sn-2 position of the glycerol backbone. PA is then transferred to the inner mitochondrial membrane to continue cardiolipin synthesis. Fourth, magnesium-dependent phosphatidate cytidylyltransferase catalyzes the conversion of PA into CDP-diacylglycerol. Fifth, CDP-diacylglycerol--glycerol-3-phosphate 3-phosphatidyltransferase synthesizes phosphatidylglycerophosphate (PGP). Sixth, phosphatidylglycerophosphatase and protein-tyrosine phosphatase dephosphorylates PGP to form phosphatidylglycerol (PG). Last, cardiolipin synthase catalyzes the synthesis of cardiolipin by transferring a phosphatidyl group from a second CDP-diacylglycerol to PG. It requires a divalent metal cation cofactor.

References:
PMID 22409430, PMID 22303259, PMID 9628582, PMID 27862469, PMID 14593172, PMID 12897259, PMID 11130712, PMID 14993207, PMID 9085581, PMID 12068104, PMID 10617197